One subsystem of Path2Models BMID000000140500, a genome-scale metabolic model of Bacillus cereus var. anthracis (strain CI): 18 reactions and 29 genes.
The model assigns no subsystems; reactions are grouped by the KEGG pathway of their KEGG reaction, so a group may be only a fragment of its pathway. Arrows are two-way because the pipeline did not curate directions.

1. Acetyl-CoA:acetyl-CoA C-acetyltransferase, EC 2.3.1.16, 2.3.1.9
   CoA + acetoacetyl-CoA(4-) <-> 2 acetyl-CoA(4-)  (intracellular)
   Genes: BACI_c35720 or BACI_c39880 or BACI_c53390

2. 1-Deoxy-D-xylulose-5-phosphate pyruvate-lyase (carboxylating), EC 2.2.1.7
   H(+) + pyruvate + D-glyceraldehyde 3-phosphate <-> CO(2) + 1-deoxy-D-xylulose 5-phosphate(2-)  (intracellular)
   Genes: BACI_c41440 or MetaCyc_GHO7_4062_MONOMER

3. 1-Deoxy-D-xylulose-5-phosphate isomeroreductase, EC 1.1.1.267
   H(+) + NADPH + 1-deoxy-D-xylulose 5-phosphate(2-) <-> 2-C-methyl-D-erythritol 4-phosphate(2-) + NADP(+)  (intracellular)
   Genes: BACI_c33050 or BACI_c37720 or MetaCyc_GHO7_3238_MONOMER or MetaCyc_GHO7_3703_MONOMER

4. CTP: 2-C-Methyl-D-erythritol 4-phosphate cytidylyltransferase, EC 2.7.7.60
   H(+) + diphosphate(3-) + 4-CDP-2-C-methyl-D-erythritol(2-) <-> H(+) + 2-C-methyl-D-erythritol 4-phosphate(2-) + CTP(3-)  (intracellular)
   Genes: BACI_c01110 or MetaCyc_GHO7_110_MONOMER

5. dimethyallyl diphosphate:NADP+ oxidoreductase, EC 1.17.1.2
   Dimethylallyl diphosphate + H2O + NADP(+) <-> H(+) + NADPH + 1-hydroxy-2-methyl-2-(E)-butenyl 4-diphosphate  (intracellular)
   Genes: BACI_c42580 or MetaCyc_GHO7_4174_MONOMER

6. (E)-4-hydroxy-3-methylbut-2-en-1-yl-diphosphate:oxidized ferredoxin oxidoreductase (hydrating), EC 1.17.7.1
   H(+) + 2-C-methyl-D-erythritol 2,4-cyclic diphosphate(2-) + 2 reduced ferredoxin <-> 2 oxidized ferredoxin + H2O + 1-hydroxy-2-methyl-2-(E)-butenyl 4-diphosphate  (intracellular)
   Genes: BACI_c42490 or MetaCyc_GHO7_4165_MONOMER

7. R08210, EC 1.17.1.2
   Dimethylallyl diphosphate + H2O + NAD(+) <-> H(+) + NADH(2-) + 1-hydroxy-2-methyl-2-(E)-butenyl 4-diphosphate  (intracellular)
   Genes: BACI_c42580

8. isopentenyl-diphosphate:NAD(P)+ oxidoreductase, EC 1.17.1.2
   H2O + NADP(+) + Isopentenyl diphosphate <-> H(+) + NADPH + 1-hydroxy-2-methyl-2-(E)-butenyl 4-diphosphate  (intracellular)
   Genes: BACI_c42580 or MetaCyc_GHO7_4174_MONOMER

9. isopentenyl-diphosphate:NAD+ oxidoreductase, EC 1.17.1.2
   H2O + NAD(+) + Isopentenyl diphosphate <-> H(+) + NADH(2-) + 1-hydroxy-2-methyl-2-(E)-butenyl 4-diphosphate  (intracellular)
   Genes: BACI_c42580

10. 2-trans,6-trans-farnesol:NADP+ 1-oxidoreductase, EC 1.1.1.216
   H(+) + (2E,6E)-farnesal + NADPH <-> (2E,6E)-farnesol + NADP(+)  (intracellular)

11. ATP:4-(Cytidine 5'-diphospho)-2-C-methyl-D-erythritol 2-phosphotransferase, EC 2.7.1.148
   H(+) + 4-CDP-2-C-methyl-D-erythritol 2-phosphate + ADP <-> 4-CDP-2-C-methyl-D-erythritol(2-) + ATP  (intracellular)
   Genes: BACI_c00520 or MetaCyc_GHO7_51_MONOMER

12. 2-Phospho-4-(cytidine 5'-diphospho)-2-C-methyl-D-erythritol CMP-lyase (cyclizing), EC 4.6.1.12
   4-CDP-2-C-methyl-D-erythritol 2-phosphate <-> 2-C-methyl-D-erythritol 2,4-cyclic diphosphate(2-) + CMP  (intracellular)
   Genes: BACI_c01120 or MetaCyc_GHO7_111_MONOMER

13. Isopentenyl-diphosphate delta3-delta2-isomerase, EC 5.3.3.2
   Dimethylallyl diphosphate <-> Isopentenyl diphosphate  (intracellular)
   Genes: BACI_c15430 or MetaCyc_GHO7_1507_MONOMER

14. GPPSYN-RXN, EC 2.5.1.1, 2.5.1.10, 2.5.1.29
   Dimethylallyl diphosphate + Isopentenyl diphosphate <-> Geranyl diphosphate + diphosphate(3-)  (intracellular)
   Genes: BACI_c41450 or MetaCyc_GHO7_4063_MONOMER

15. Geranyl-diphosphate:isopentenyl-diphosphate geranyltrans-transferase, EC 2.5.1.1, 2.5.1.10, 2.5.1.29
   Geranyl diphosphate + Isopentenyl diphosphate <-> diphosphate(3-) + Farnesyl diphosphate  (intracellular)
   Genes: BACI_c41450 or MetaCyc_GHO7_4063_MONOMER

16. (2E,6E)-farnesyl-diphosphate:isopentenyl-diphosphate cistransferase (adding 8 isopentenyl units), EC 2.5.1.31
   Farnesyl diphosphate + 8 Isopentenyl diphosphate <-> 8 diphosphate(3-) + Undecaprenyl diphosphate  (intracellular)
   Genes: BACI_c37740 or MetaCyc_GHO7_3705_MONOMER

17. trans,trans-Farnesyl-diphosphate:isopentenyl-diphosphate farnesyltranstransferase, EC 2.5.1.29
   Farnesyl diphosphate + Isopentenyl diphosphate <-> diphosphate(3-) + Geranylgeranyl diphosphate  (intracellular)
   Genes: BACI_c41450

18. (2E,6E)-farnesyl-diphosphate:isopentenyl-diphosphate farnesyltranstransferase (adding 4 isopentenyl units), EC 2.5.1.30
   Farnesyl diphosphate + 4 Isopentenyl diphosphate <-> 4 diphosphate(3-) + all-trans-Heptaprenyl diphosphate  (intracellular)
   Genes: BACI_c15550 or BACI_c15570 or MetaCyc_GHO7_1519_MONOMER or MetaCyc_GHO7_1521_MONOMER

Genes: BACI_c35720, BACI_c39880, BACI_c53390, BACI_c41440, MetaCyc_GHO7_4062_MONOMER, BACI_c33050, BACI_c37720, MetaCyc_GHO7_3238_MONOMER, MetaCyc_GHO7_3703_MONOMER, BACI_c01110, MetaCyc_GHO7_110_MONOMER, BACI_c00520, MetaCyc_GHO7_51_MONOMER, BACI_c01120, MetaCyc_GHO7_111_MONOMER, BACI_c42490, MetaCyc_GHO7_4165_MONOMER, BACI_c42580, MetaCyc_GHO7_4174_MONOMER, BACI_c15430, MetaCyc_GHO7_1507_MONOMER, BACI_c41450, MetaCyc_GHO7_4063_MONOMER, BACI_c37740, MetaCyc_GHO7_3705_MONOMER, BACI_c15550, BACI_c15570, MetaCyc_GHO7_1519_MONOMER, MetaCyc_GHO7_1521_MONOMER

Subsystem: Terpenoid backbone biosynthesis